Vitamin B6 metabolism in an organism or community that the file does not name
Subsystem of Holdemania_0 (cgj-tang/MAMBO_MCMC_run), a genome-scale metabolic model of an organism or community that the file does not name. It holds 8 reactions and 5 genes.
The model file names no subsystems; reactions are grouped by the subsystem or pathway that their identifiers have in BiGG, VMH, KEGG or MetaCyc, so a group may be only a fragment of its pathway.

1. ATP:pyridoxal 5'-phosphotransferase (rxn00124_c0), EC 2.7.1.35
   ATP + Pyridoxal ⇌ ADP + Pyridoxal phosphate  (cytosol_0)
   Genes: (kb|g.2177.peg.1585) or (kb|g.2177.peg.815)

2. ATP:pyridoxal 5'-phosphotransferase (rxn01807_c0), EC 2.7.1.35
   ATP + PM ⇌ ADP + Pyridoxamine phosphate  (cytosol_0)
   Genes: (kb|g.2177.peg.1585) or (kb|g.2177.peg.815)

3. ATP:pyridoxal 5'-phosphotransferase (rxn01396_c0), EC 2.7.1.-, 2.7.1.35
   ATP + Pyridoxol ⇌ ADP + Pyridoxine phosphate  (cytosol_0)
   Genes: (kb|g.2177.peg.1585) or (kb|g.2177.peg.815)

4. O-Phospho-4-hydroxy-L-threonine phospho-lyase (adding water) (rxn03446_c0), EC 4.2.3.1
   H2O + 4-(Phosphonooxy)-threonine → Phosphate + H+ + 4-Hydroxy-L-threonine  (cytosol_0)
   Genes: kb|g.2177.peg.2199

5. D-erythrose 4-phosphate:NAD+ oxidoreductase (rxn01331_c0), EC 1.2.1.72
   H2O + NAD + D-Erythrose4-phosphate → NADH + 2 H+ + 4-Phosphoerythronate  (cytosol_0)
   Genes: kb|g.2177.peg.821

6. O-Phospho-4-hydroxy-L-threonine:2-oxoglutarate aminotransferase (rxn03445_c0), EC 2.6.1.52
   2-Oxoglutarate + 4-(Phosphonooxy)-threonine ⇌ L-Glutamate + 2-Oxo-3-hydroxy-4-phosphobutanoate  (cytosol_0)
   Genes: kb|g.2177.peg.1700

7. rxn05116 (rxn05116_c0)
   H+ + 2-Amino-3-oxo-4-phosphonooxybutyrate → CO2 + 3-Amino-2-oxopropyl phosphate  (cytosol_0)
   Genes: unknown gene

8. rxn05144 (rxn05144_c0)
   L-Glutamine + Glyceraldehyde3-phosphate + D-Ribulose5-phosphate → 3 H2O + Phosphate + Pyridoxal phosphate + L-Glutamate + 2 H+  (cytosol_0)
   Genes: unknown gene